One subsystem of AGORA2 Haemophilus influenzae 6P18H1, a genome-scale metabolic model of Haemophilus influenzae 6P18H1, version 2.01: 10 reactions and 7 genes.
Reactions are grouped by the subsystem they have in other AGORA2 strains.

- 5-amino-1-(5-phospho-D-ribosyl)imidazole + H2O + NAD+ -> 4-Amino-2-methyl-5-phosphomethylpyrimidine + 2 Formate + 3 H+ + NADH in the cytoplasm. 4-amino-2-methyl-5-phosphomethylpyrimidine synthetase, no gene assigned.
- 4-Amino-2-methyl-5-phosphomethylpyrimidine + ATP -> 2-Methyl-4-amino-5-hydroxymethylpyrimidine diphosphate + ADP in the cytoplasm. phosphomethylpyrimidine kinase (EC 2.7.4.7), encoded by 521004.3.577_18.peg.
- 2-Methyl-4-amino-5-hydroxymethylpyrimidine diphosphate + 4-Methyl-5-(2-phosphoethyl)-thiazole + H+ -> Diphosphate + Thiamin monophosphate in the cytoplasm. thiamine-phosphate diphosphorylase (EC 2.5.1.3), encoded by CGSHI6P18H1_RS06555.
- ATP + Thiamin monophosphate -> ADP + Thiamine diphosphate in the cytoplasm. thiamine-phosphate kinase (EC 2.7.4.16), encoded by CGSHI6P18H1_RS03150.
- 2-Methyl-4-amino-5-hydroxymethylpyrimidine diphosphate + 4-Methyl-5-[2-(phosphonooxy)ethyl]-1,3-thiazole-2-carboxylate + 2 H+ <-> CO2 + Diphosphate + Thiamin monophosphate in the cytoplasm. Thiamine-phosphate diphosphorylase, encoded by 521004.3.576_5.peg.
- 4-Methyl-5-(2-hydroxyethyl)-thiazole + ATP -> 4-Methyl-5-(2-phosphoethyl)-thiazole + ADP + H+ in the cytoplasm. hydroxyethylthiazole kinase (EC 2.7.1.50), encoded by CGSHI6P18H1_RS06545.
- 4-Amino-5-hydroxymethyl-2-methylpyrimidine + ATP -> 4-Amino-2-methyl-5-phosphomethylpyrimidine + ADP + H+ in the cytoplasm. hydroxymethylpyrimidine kinase (ATP) (EC 2.7.1.49), encoded by CGSHI6P18H1_RS06550.
- Adenylyl-[ThiS protein] + S-sulfanylcysteine-[IscS protein] + NADPH <-> AMP + HS-[IscS protein] + NADP+ + Thiocarboxy-[ThiS protein] in the cytoplasm. tRNA uracil 4-sulfurtransferase, encoded by 521004.3.237_21.peg.
- ATP + L-cysteine + 1-deoxy-D-xylulose 5-phosphate + L-tyrosine -> 4-Hydroxy-benzyl alcohol + 4-Methyl-5-(2-phosphoethyl)-thiazole + L-alanine + AMP + CO2 + H2O + H+ + Diphosphate in the cytoplasm. thiazole phosphate synthesis, no gene assigned.
- ATP + Thiamin -> AMP + H+ + Thiamine diphosphate in the cytoplasm. Thiamin Pyrophosphokinase (Ec 2.7.6.2), no gene assigned.

Genes: CGSHI6P18H1_RS06545, CGSHI6P18H1_RS06550, 521004.3.577_18.peg, 521004.3.237_21.peg, CGSHI6P18H1_RS03150, CGSHI6P18H1_RS06555, 521004.3.576_5.peg

Subsystem: Thiamine metabolism